lane122s000519_bin.2.s (franciscozorrilla/soil_auxo): Fructose and mannose metabolism
Organism: an organism or community that the file does not name
3 reactions and 3 genes.
The model file names no subsystems; reactions are grouped by the subsystem or pathway that their identifiers have in BiGG, VMH, KEGG or MetaCyc, so a group may be only a fragment of its pathway.

1. D Fructose 1 phosphate D glyceraldehyde 3 phosphate lyase, EC 4.1.2.13
   D-Fructose 1-phosphate ⇌ Dihydroxyacetone phosphate + D-Glyceraldehyde  (cytosol)
   Genes: NODE_1_length_853921_cov_84_003566_585

2. L-rhamnose transport via proton symport
   H+ [extracellular space] + L-Rhamnose [extracellular space] → H+ [cytosol] + L-Rhamnose [cytosol]
   Genes: NODE_2_length_783444_cov_68_266427_344

3. D sorbitol dehydrogenase  D fructose producing, EC 1.1.1.14, 1.1.1.15
   NAD+ + D-Sorbitol → D-Fructose + H+ + NADH  (cytosol)
   Genes: NODE_2_length_783444_cov_68_266427_463

Genes: NODE_1_length_853921_cov_84_003566_585, NODE_2_length_783444_cov_68_266427_344, NODE_2_length_783444_cov_68_266427_463